Triacylglycerol Degradation TG(18:1(9Z)/16:0/20:0) (SMP0012763, PW013626)

Organism: Arabidopsis thaliana
Category: Metabolic

Steps:
1. Water + TG(18:1(9Z)/16:0/20:0) => Arachidic acid + Hydrogen Ion + DG(18:1(9Z)/16:0/0:0); enzyme: triacylglycerol lipase (SDP1); EC 3.1.1.3
2. Water + DG(18:1(9Z)/16:0/0:0) => Oleic acid + Hydrogen Ion + MG(0:0/16:0/0:0); enzyme: diglyceride lipase (?); EC 3.1.1.34/3.1.1.79
3. MG(0:0/16:0/0:0) => MG(16:0/0:0/0:0); spontaneous
4. Water + MG(16:0/0:0/0:0) => Glycerol + Palmitic acid + Hydrogen Ion; enzyme: acylhydrolase (DSEL); EC 3.1.1.23
5. Glycerol + Adenosine triphosphate <=> Adenosine diphosphate + Hydrogen Ion + Glycerol 3-phosphate; enzyme: glycerol kinase (NHO1); EC 2.7.1.30
6. Transport: Glycerol 3-phosphate [Cytosol] => Glycerol 3-phosphate [Mitochondrial Inner Membrane]; transporter: glycerol 3-phosphate transporter (?)
7. Glycerol 3-phosphate + an electron-transfer quinone => Glycerone phosphate + electron-transfer quinol; enzyme: glycerol-3-phosphate dehydrogenase (SDP6); EC 1.1.5.3

Linked pathways:
diacylglycerol and triacylglycerol biosynthesis via TG(18:1(9Z)/16:0/20:0)

Proteins:
glycerol kinase (NHO1, Q9M8L4); acylhydrolase (DSEL, O49523); glycerol 3-phosphate transporter (?, Z0Z000); glycerol-3-phosphate dehydrogenase (SDP6, Q9SS48); diglyceride lipase (?, Z0Z000); triacylglycerol lipase (SDP1, Q9LZA6)

Metabolites:
Adenosine diphosphate; Adenosine triphosphate; Arachidic acid; DG(18:1(9Z)/16:0/0:0); Glycerol; Glycerol 3-phosphate; Glycerone phosphate; Hydrogen Ion; MG(0:0/16:0/0:0); MG(16:0/0:0/0:0); Oleic acid; Palmitic acid; TG(18:1(9Z)/16:0/20:0); Water; an electron-transfer quinone; electron-transfer quinol

Summary:
In higher plants, the primary seed storage reserve is triacylglycerol rather than carbohydrates. Thus, triacylglycerol degradation is an important pathway from which plants obtain energy for growth. First, triacylglycerol lipase, an enzyme localized to the oil body (storage vacuole) membrane, catalyzes the conversion of a triglyceride into a 1,2-diglyceride. Second, the predicted enzyme diglyceride lipase (coloured orange in the image) is theorized to catalyze the conversion of a 1,2-diglyceride iinto a 2-acylglycerol. Third, a 2-acylglycerol is spontaneously converted into a 1-monoglyceride. Fourth, acylhydrolase catalyzes the conversion of a 1-monoglyceride into glycerol. Fifth, glycerol kinase catalyzes the conversion of glycerol into glycerol 3-phosphate. Sixth, glycerol-3-phosphate dehydrogenase (coloured dark green in the image), localized to the mitochondrial inner membrane, catalyzes the conversion of glycerol 3-phosphate into glycerone phosphate.

References:
PMID 22303259, PMID 21477884, PMID 14756771, PMID 12586344